# Histidine metabolism - Nitrosomonas sp. Is79A3
KEGG pathway nii00340
Organism: Nitrosomonas sp. Is79A3 (Prokaryotes > Bacteria > Betaproteobacteria > Nitrosomonas)
Derived from the reference map by orthology, which does not show that the pathway is active here.
Only part of this genome's gene assignments is listed here.
Class: Metabolism > Amino acid metabolism

Histidine biosynthesis, PRPP => histidine (module M00026, complete in this genome)
1. 5-Phospho-alpha-D-ribose 1-diphosphate <=> 1-(5-Phospho-D-ribosyl)-ATP. 1-(5-Phospho-D-ribosyl)-ATP + Diphosphate <=> ATP + 5-Phospho-alpha-D-ribose 1-diphosphate (R01071, EC 2.4.2.17). Catalysed by ATP phosphoribosyltransferase: Nit79A3_1989.
2. 1-(5-Phospho-D-ribosyl)-ATP => Phosphoribosyl-AMP. 1-(5-Phospho-D-ribosyl)-ATP + H2O <=> Phosphoribosyl-AMP + Diphosphate (R04035, EC 3.6.1.31). Catalysed by phosphoribosyl-ATP pyrophosphohydrolase: Nit79A3_1042.
3. Phosphoribosyl-AMP => 5-(5-Phospho-D-ribosylaminoformimino)-1-(5-phosphoribosyl)-imidazole-4-carboxamide. Phosphoribosyl-AMP + H2O <=> 5-(5-Phospho-D-ribosylaminoformimino)-1-(5-phosphoribosyl)-imidazole-4-carboxamide (R04037, EC 3.5.4.19). Catalysed by phosphoribosyl-AMP cyclohydrolase: Nit79A3_1043.
4. 5-(5-Phospho-D-ribosylaminoformimino)-1-(5-phosphoribosyl)-imidazole-4-carboxamide <=> N-(5'-Phospho-D-1'-ribulosylformimino)-5-amino-1-(5''-phospho-D-ribosyl)-4-imidazolecarboxamide (R04640, EC 5.3.1.16). Catalysed by phosphoribosylformimino-5-aminoimidazole carboxamide ribotide isomerase: Nit79A3_1045.
5. N-(5'-Phospho-D-1'-ribulosylformimino)-5-amino-1-(5''-phospho-D-ribosyl)-4-imidazolecarboxamide => D-erythro-1-(Imidazol-4-yl)glycerol 3-phosphate. N-(5'-Phospho-D-1'-ribulosylformimino)-5-amino-1-(5''-phospho-D-ribosyl)-4-imidazolecarboxamide + L-Glutamine <=> D-erythro-1-(Imidazol-4-yl)glycerol 3-phosphate + 1-(5'-Phosphoribosyl)-5-amino-4-imidazolecarboxamide + L-Glutamate (R04558, EC 4.3.2.10). Catalysed by imidazole glycerol-phosphate synthase subunit HisF: Nit79A3_1044; imidazole glycerol-phosphate synthase subunit HisH: Nit79A3_1046.
6. D-erythro-1-(Imidazol-4-yl)glycerol 3-phosphate => 3-(Imidazol-4-yl)-2-oxopropyl phosphate. D-erythro-1-(Imidazol-4-yl)glycerol 3-phosphate <=> 3-(Imidazol-4-yl)-2-oxopropyl phosphate + H2O (R03457, EC 4.2.1.19). Catalysed by imidazoleglycerol-phosphate dehydratase: Nit79A3_1047.
7. 3-(Imidazol-4-yl)-2-oxopropyl phosphate <=> L-Histidinol phosphate. L-Histidinol phosphate + 2-Oxoglutarate <=> 3-(Imidazol-4-yl)-2-oxopropyl phosphate + L-Glutamate (R03243, EC 2.6.1.9). Catalysed by histidinol-phosphate aminotransferase: Nit79A3_1048, Nit79A3_2835.
8. L-Histidinol phosphate => L-Histidinol. L-Histidinol phosphate + H2O <=> L-Histidinol + Orthophosphate (R03013, EC 3.1.3.15). Catalysed by histidinol-phosphatase: Nit79A3_0529.
9. L-Histidinol => L-Histidinal. L-Histidinol + NAD+ <=> L-Histidinal + NADH + H+ (R03012, EC 1.1.1.23). Catalysed by histidinol dehydrogenase: Nit79A3_1990.
10. L-Histidinal => L-Histidine. L-Histidinal + H2O + NAD+ <=> L-Histidine + NADH + H+ (R01163, EC 1.1.1.23). Catalysed by histidinol dehydrogenase: Nit79A3_1990.

Further reactions
L-Glutamate + L-Cysteine => gamma-L-Glutamyl-L-cysteine. ATP + L-Glutamate + L-Cysteine <=> ADP + Orthophosphate + gamma-L-Glutamyl-L-cysteine (R00894, EC 6.3.2.2). Catalysed by glutamate---cysteine ligase: Nit79A3_2337.

Modules complete in this genome
Histidine biosynthesis, PRPP => histidine (M00026)
